methylaspartate cycle in an organism or community that the file does not name
Subsystem of Mada106 (Talon-Jost/SynCom), a genome-scale metabolic model of an organism or community that the file does not name. It holds 33 reactions and 19 genes.

1. L-Glutamate:NAD+ oxidoreductase (deaminating) (rxn00182_c0), EC 1.4.1.3
   H2O + NAD + L-Glutamate <-> H+ + NH3 + NADH + 2-Oxoglutarate  (cytosol)
   Genes: gnl_DSMZ_unitig_0_quiver_consensus_150228_151556

2. (S)-malate:NAD+ oxidoreductase (rxn00248_c0), EC 1.1.1.37
   NAD + L-Malate <-> H+ + NADH + Oxaloacetate  (cytosol)
   Genes: gnl_DSMZ_unitig_0_quiver_consensus_2414239_2415225

3. acetyl-CoA:oxaloacetate C-acetyltransferase (thioester-hydrolysing) (rxn00256_c0), EC 2.3.3.3, 2.3.3.16, 2.3.3.1, 4.1.3.7
   H2O + Acetyl-CoA + Oxaloacetate -> H+ + CoA + Citrate  (cytosol)
   Genes: gnl_DSMZ_unitig_0_quiver_consensus_672542_673810

4. citrate hydroxymutase (rxn00973_c0), EC 4.2.1.3, 4.2.1.4
   Citrate <-> Isocitrate  (cytosol)
   Genes: gnl_DSMZ_unitig_0_quiver_consensus_1393184_1395997

5. Isocitrate:NADP+ oxidoreductase (decarboxylating) (rxn00198_c0), EC 1.1.1.42
   NADP + Isocitrate -> CO2 + 2-Oxoglutarate + NADPH  (cytosol)
   Genes: gnl_DSMZ_unitig_0_quiver_consensus_2386316_2388526

6. Isocitrate:NADP+ oxidoreductase (decarboxylating) (rxn01387_c0), EC 1.1.1.42
   NADP + Isocitrate <-> H+ + NADPH + Oxalosuccinate  (cytosol)
   Genes: gnl_DSMZ_unitig_0_quiver_consensus_2386316_2388526

7. oxalosuccinate carboxy-lyase (2-oxoglutarate-forming) (rxn00199_c0), EC 1.1.1.42
   H+ + Oxalosuccinate -> CO2 + 2-Oxoglutarate  (cytosol)
   Genes: gnl_DSMZ_unitig_0_quiver_consensus_2386316_2388526

8. Isocitrate:NADP+ oxidoreductase (rxn15278_c0), EC 1.1.1.42
   NADP + D-threo-Isocitric acid <-> H+ + NADPH + Oxalosuccinate  (cytosol)
   Genes: gnl_DSMZ_unitig_0_quiver_consensus_2386316_2388526

9. Isocitrate:NADP+ oxidoreductase (rxn15279_c0), EC 1.1.1.42
   NADP + D-erythro-Isocitric acid <-> H+ + NADPH + Oxalosuccinate  (cytosol)
   Genes: gnl_DSMZ_unitig_0_quiver_consensus_2386316_2388526

10. isocitrate hydro-lyase (cis-aconitate-forming) (rxn01388_c0), EC 4.2.1.3, 4.2.1.4
   Isocitrate <-> H2O + cis-Aconitate  (cytosol)
   Genes: gnl_DSMZ_unitig_0_quiver_consensus_1393184_1395997

11. citrate hydro-lyase (cis-aconitate-forming) (rxn00974_c0), EC 4.2.1.3, 4.2.1.4
   Citrate <-> H2O + cis-Aconitate  (cytosol)
   Genes: gnl_DSMZ_unitig_0_quiver_consensus_1393184_1395997

12. isocitrate hydro-lyase (cis-aconitate-forming) (rxn15280_c0), EC 4.2.1.3, 4.2.1.4
   D-threo-Isocitric acid <-> H2O + cis-Aconitate  (cytosol)
   Genes: gnl_DSMZ_unitig_0_quiver_consensus_1393184_1395997

13. isocitrate hydro-lyase (cis-aconitate-forming) (rxn15281_c0), EC 4.2.1.3, 4.2.1.4
   D-erythro-Isocitric acid <-> H2O + cis-Aconitate  (cytosol)
   Genes: gnl_DSMZ_unitig_0_quiver_consensus_1393184_1395997

14. citrate hydroxymutase (rxn15171_c0), EC 4.2.1.3, 4.2.1.4
   Citrate <-> D-threo-Isocitric acid  (cytosol)
   Genes: gnl_DSMZ_unitig_0_quiver_consensus_1393184_1395997

15. Isocitrate:NADP+ oxidoreductase (decarboxylating) (rxn15022_c0), EC 1.1.1.42
   NADP + D-threo-Isocitric acid -> CO2 + 2-Oxoglutarate + NADPH  (cytosol)
   Genes: gnl_DSMZ_unitig_0_quiver_consensus_2386316_2388526

16. citrate hydroxymutase (rxn15172_c0), EC 4.2.1.3, 4.2.1.4
   Citrate <-> D-erythro-Isocitric acid  (cytosol)
   Genes: gnl_DSMZ_unitig_0_quiver_consensus_1393184_1395997

17. Isocitrate:NADP+ oxidoreductase (decarboxylating) (rxn15023_c0), EC 1.1.1.42
   NADP + D-erythro-Isocitric acid -> CO2 + 2-Oxoglutarate + NADPH  (cytosol)
   Genes: gnl_DSMZ_unitig_0_quiver_consensus_2386316_2388526

18. (3S)-3-carboxy-3-hydroxypropanoyl-CoA glyoxylate-lyase (acetyl-CoA-forming) (rxn00331_c0), EC 4.1.3.24
   Malyl-CoA <-> Glyoxalate + Acetyl-CoA  (cytosol)
   Genes: gnl_DSMZ_unitig_0_quiver_consensus_687072_688127

19. L-erythro-3-Methylmalyl-CoA glyoxylate-lyase (propanoyl-CoA-forming) (rxn00682_c0), EC 4.1.3.24
   H+ + Glyoxalate + Propionyl-CoA <-> L-erythro-3-Methylmalyl-CoA  (cytosol)
   Genes: gnl_DSMZ_unitig_0_quiver_consensus_687072_688127

20. rxn03440 (rxn03440_c0), EC 4.2.1.148
   L-erythro-3-Methylmalyl-CoA <-> H2O + Mesaconyl-CoA  (cytosol)
   Genes: gnl_DSMZ_unitig_0_quiver_consensus_698274_697234

21. (R)-Methylmalonyl-CoA CoA-carbonylmutase (rxn00602_c0), EC 5.4.99.2
   L-methylmalonyl-CoA <-> Succinyl-CoA  (cytosol)
   Genes: gnl_DSMZ_unitig_0_quiver_consensus_565226_567007 and (gnl_DSMZ_unitig_0_quiver_consensus_567052_569223 or gnl_DSMZ_unitig_0_quiver_consensus_844234_846168)

22. Succinate:CoA ligase (ADP-forming) (rxn00285_c0), EC 6.2.1.5
   ATP + CoA + Succinate <-> Phosphate + ADP + Succinyl-CoA  (cytosol)
   Genes: gnl_DSMZ_unitig_0_quiver_consensus_2429288_2428407 and gnl_DSMZ_unitig_0_quiver_consensus_2430488_2429346

23. (S)-malate hydro-lyase (fumarate-forming) (rxn00799_c0), EC 4.2.1.2
   L-Malate <-> H2O + Fumarate  (cytosol)
   Genes: gnl_DSMZ_unitig_0_quiver_consensus_3036938_3035538

24. fumarate reductase (rxn08527_c0), EC 1.3.5.1
   Fumarate + Menaquinol 8 -> Succinate + Menaquinone 8  (cytosol)
   Genes: gnl_DSMZ_unitig_0_quiver_consensus_2559873_2559301 and (gnl_DSMZ_unitig_0_quiver_consensus_2561822_2559876 or gnl_DSMZ_unitig_0_quiver_consensus_2628142_2626586)

25. fumarate reductase complex (i.e. FRD, involved in anaerobic respiration, repressed in aerobic respiration) (rxn09272_c0), EC 1.3.5.1
   Succinate + Ubiquinone-8 -> Fumarate + Ubiquinol-8  (cytosol)
   Genes: gnl_DSMZ_unitig_0_quiver_consensus_2561822_2559876 or gnl_DSMZ_unitig_0_quiver_consensus_2628142_2626586

26. fumarate reductase (rxn08528_c0), EC 1.3.5.1
   Fumarate + 2-Demethylmenaquinol 8 -> Succinate + 2-Demethylmenaquinone 8  (cytosol)
   Genes: gnl_DSMZ_unitig_0_quiver_consensus_2559873_2559301 and (gnl_DSMZ_unitig_0_quiver_consensus_2561822_2559876 or gnl_DSMZ_unitig_0_quiver_consensus_2628142_2626586)

27. Succinic dehydrogenase (rxn09417_c0), EC 1.3.5.1
   Succinate + Ubiquinone-6 -> Fumarate + Ubiquinol-6  (cytosol)
   Genes: gnl_DSMZ_unitig_0_quiver_consensus_2561822_2559876 or gnl_DSMZ_unitig_0_quiver_consensus_2628142_2626586

28. succinate dehydrogenase (menaquinol 7:0 proton) (rxn13706_c0), EC 1.3.5.1
   Fumarate [cytosol] + mql7 [extracellular space] <-> Succinate [cytosol] + Menaquinone 7 [extracellular space]
   Genes: gnl_DSMZ_unitig_0_quiver_consensus_2559873_2559301 and (gnl_DSMZ_unitig_0_quiver_consensus_2561822_2559876 or gnl_DSMZ_unitig_0_quiver_consensus_2628142_2626586)

29. succinate dehydrogenase (methylmenaquinol 7: 0proton) (rxn13707_c0), EC 1.3.5.1
   Fumarate [cytosol] + methymenaquinol 7 [extracellular space] -> Succinate [cytosol] + methylmenaquinone 7 [extracellular space]
   Genes: gnl_DSMZ_unitig_0_quiver_consensus_2559873_2559301 and (gnl_DSMZ_unitig_0_quiver_consensus_2561822_2559876 or gnl_DSMZ_unitig_0_quiver_consensus_2628142_2626586)

30. Propanoyl-CoA:carbon-dioxide ligase (ADP-forming) (rxn01355_c0), EC 6.4.1.3
   ATP + H2CO3 + Propionyl-CoA -> Phosphate + H+ + ADP + D-methylmalonyl-CoA  (cytosol)
   Genes: gnl_DSMZ_unitig_0_quiver_consensus_1899236_1900618 or gnl_DSMZ_unitig_0_quiver_consensus_2312037_2313608 or gnl_DSMZ_unitig_0_quiver_consensus_2327750_2326266

31. Methylmalonyl-CoA epimerase (rxn01996_c0), EC 5.1.99.1
   L-methylmalonyl-CoA <-> D-methylmalonyl-CoA  (cytosol)

32. Itaconate:CoA ligase (ADP-forming) (rxn01731_c0), EC 6.2.1.5
   H+ + ATP + CoA + Itaconate <-> Phosphate + ADP + Itaconyl-CoA  (cytosol)
   Genes: gnl_DSMZ_unitig_0_quiver_consensus_2429288_2428407 and gnl_DSMZ_unitig_0_quiver_consensus_2430488_2429346

33. butanoyl-CoA:carbon-dioxide ligase (ADP-forming) (rxn14157_c0), EC 6.4.1.3
   4 H+ + ATP + H2CO3 + Butyryl-CoA -> Phosphate + ADP + Ethylmalonyl-CoA  (cytosol)
   Genes: gnl_DSMZ_unitig_0_quiver_consensus_1899236_1900618 or gnl_DSMZ_unitig_0_quiver_consensus_2312037_2313608 or gnl_DSMZ_unitig_0_quiver_consensus_2327750_2326266

Genes: gnl_DSMZ_unitig_0_quiver_consensus_150228_151556, gnl_DSMZ_unitig_0_quiver_consensus_2386316_2388526, gnl_DSMZ_unitig_0_quiver_consensus_2414239_2415225, gnl_DSMZ_unitig_0_quiver_consensus_672542_673810, gnl_DSMZ_unitig_0_quiver_consensus_2429288_2428407, gnl_DSMZ_unitig_0_quiver_consensus_2430488_2429346, gnl_DSMZ_unitig_0_quiver_consensus_687072_688127, gnl_DSMZ_unitig_0_quiver_consensus_565226_567007, gnl_DSMZ_unitig_0_quiver_consensus_567052_569223, gnl_DSMZ_unitig_0_quiver_consensus_844234_846168, gnl_DSMZ_unitig_0_quiver_consensus_3036938_3035538, gnl_DSMZ_unitig_0_quiver_consensus_1393184_1395997, gnl_DSMZ_unitig_0_quiver_consensus_1899236_1900618, gnl_DSMZ_unitig_0_quiver_consensus_2312037_2313608, gnl_DSMZ_unitig_0_quiver_consensus_2327750_2326266, gnl_DSMZ_unitig_0_quiver_consensus_698274_697234, gnl_DSMZ_unitig_0_quiver_consensus_2559873_2559301, gnl_DSMZ_unitig_0_quiver_consensus_2561822_2559876, gnl_DSMZ_unitig_0_quiver_consensus_2628142_2626586